KBase model GCF_000007725.1: genome-scale metabolic model of Buchnera aphidicola str. Bp (Baizongia pistaciae)

The model has 624 reactions, 663 metabolites and 271 genes. Metabolites by compartment: cytosol 632, extracellular space 31.
The model file names no subsystems; reactions are grouped by the subsystem or pathway that their identifiers have in BiGG, VMH, KEGG or MetaCyc, so a group may be only a fragment of its pathway.

Subsystems (reactions, genes):
- Reactions with no subsystem: 147, 110
- Exchange and demand reactions: 33, 0
- Purine metabolism: 32, 11
- Fatty acid biosynthesis: 26, 4
- Pyrimidine metabolism: 24, 19
- Lipopolysaccharide biosynthesis: 18, 0
- Phenylalanine, tyrosine and tryptophan biosynthesis: 17, 14
- Porphyrin and chlorophyll metabolism: 17, 1
- Glycolysis / Gluconeogenesis: 13, 11
- Transport: 13, 6
- Transport, Inner Membrane: 13, 4
- Terpenoid backbone biosynthesis: 12, 2
- Glycine, serine and threonine metabolism: 12, 8
- Ubiquinone and other terpenoid-quinone biosynthesis: 12, 1
- Pantothenate and CoA biosynthesis: 11, 3
- Histidine metabolism: 10, 8
- Pentose phosphate pathway: 10, 9
- Lipopolysaccharide Biosynthesis / Recycling: 10, 0
- Cysteine and methionine metabolism: 9, 3
- Riboflavin metabolism: 9, 5
- Valine, leucine and isoleucine biosynthesis: 9, 6
- Alanine, aspartate and glutamate metabolism: 9, 3
- Nicotinate and nicotinamide metabolism: 9, 2
- One carbon pool by folate: 8, 4
- Lysine biosynthesis: 8, 5
- Folate biosynthesis: 7, 2
- Glycerophospholipid metabolism: 6, 0
- Peptidoglycan biosynthesis: 5, 3
- Vitamin B6 metabolism: 5, 3
- Streptomycin biosynthesis: 5, 1
- Amino sugar and nucleotide sugar metabolism: 5, 4
- Cofactor and Prosthetic Group Biosynthesis: 4, 2
- Citrate cycle (TCA cycle): 4, 2
- Arginine and proline metabolism: 4, 1
- Thiamine metabolism: 4, 2
- Glutathione metabolism: 3, 4
- Inorganic Ion Transport and Metabolism: 3, 2
- Alternate Carbon Metabolism: 3, 1
- D-Glutamine and D-glutamate metabolism: 3, 3
- Biotin metabolism: 3, 3
- superpathway of chorismate metabolism: 3, 0
- D-Arginine and D-ornithine metabolism: 3, 0
- beta-Alanine metabolism: 3, 0
- Methane metabolism: 2, 2
- Taurine and hypotaurine metabolism: 2, 2
- Inositol phosphate metabolism: 2, 1
- Carbon fixation in photosynthetic organisms: 2, 2
- Lysine degradation: 2, 1
- Propanoate metabolism: 2, 2
- Pyruvate metabolism: 2, 1
- Valine, leucine and isoleucine degradation: 2, 0
- D-Alanine metabolism: 2, 0
- Lipid A-core biosynthesis (E. coli K-12): 2, 0
- Fatty Acid Degradation: 2, 0
- Ascorbate and aldarate metabolism: 2, 0
- (aminomethyl)phosphonate degradation: 1, 1
- Transport, Vacuolar: 1, 0
- Galactose metabolism: 1, 1
- superoxide radicals degradation: 1, 1
- Oxidoreduction of electron transfer metabolites: 1, 13
- rubber biosynthesis: 1, 1
- Fructose and mannose metabolism: 1, 1
- heterolactic fermentation: 1, 1
- ATP biosynthesis: 1, 5
- Oxidative Phosphorylation: 1, 4
- superpathway of cytosolic glycolysis (plants), pyruvate dehydrogenase and TCA cycle: 1, 2
- Nucleotide Metabolism: 1, 1
- Respiration: 1, 1
- sedoheptulose bisphosphate bypass: 1, 1
- pentose phosphate pathway (oxidative branch) I: 1, 1
- Phenylalanine metabolism: 1, 1
- Threonine and Lysine Metabolism: 1, 0
- Valine, leucine, and isoleucine metabolism: 1, 0
- L-leucine degradation I: 1, 0
- Pentose and glucuronate interconversions: 1, 0
- Pyridoxine Metabolism: 1, 0
- Fatty acid synthesis: 1, 0
- Citric Acid Cycle: 1, 0
- Transport, extracellular: 1, 0
- Channel-type facilitator: 1, 0
- Biosynthesis of unsaturated fatty acids: 1, 0
- superpathway of phospholipid biosynthesis I (bacteria): 1, 0
- superpathway of purine nucleotides de novo biosynthesis II: 1, 0
- superpathway of (Kdo)2-lipid A biosynthesis: 1, 0
- Nucleotides and nucleic acids: 1, 0
- Teichoic acid biosynthesis: 1, 0
- Fatty Acid Metabolism: 1, 0
- Cell Envelope Biosynthesis: 1, 0
- Glyoxylate and dicarboxylate metabolism: 1, 0
- L-lysine biosynthesis I: 1, 0
- L-isoleucine degradation I: 1, 0

Biomass reaction GramNegativeBiomass auto biomass: 35.5403 H2O + 40.1102 ATP + 0.00309647 NAD + 0.00309647 NADP + 0.00309647 CoA + 0.00309647 FAD + 0.00309647 Pyridoxal phosphate + 0.00309647 S-Adenosyl-L-methionine + 0.219088 L-Glutamate + 0.00309647 Heme + 0.00309647 Mn2+ + 0.50987 Glycine + 0.00309647 Zn2+ + 0.427934 L-Alanine + 0.135407 GTP + 0.285438 L-Lysine + 0.200831 L-Aspartate + 0.00309647 GSH + 0.00309647 Sulfate + 0.246697 L-Arginine + 0.0841036 CTP + 0.219088 L-Glutamine + 0.179456 L-Serine + 0.00309647 TPP + 0.00309647 Cu2+ + 0.127801 L-Methionine + 0.0908319 UTP + 0.00309647 Ca2+ + 0.0472019 L-Tryptophan + 0.154519 L-Phenylalanine + 0.120677 L-Tyrosine + 0.0761465 L-Cysteine + 0.00309647 Tetrahydrofolate + 0.00309647 Cl- + 0.375389 L-Leucine + 0.023941 dATP + 0.00309647 Putrescine + 0.0792636 L-Histidine + 0.184355 L-Proline + 0.200831 L-Asparagine + 0.00309647 Co2+ + 0.352233 L-Valine + 0.211073 L-Threonine + 0.00309647 Calomide + 0.00309647 10-Formyltetrahydrofolate + 0.00309647 K+ + 0.00309647 Riboflavin + 0.00810853 dGTP + 0.00309647 Mg + 0.00309647 Spermidine + 0.241799 L-Isoleucine + 0.00309647 5-Methyltetrahydrofolate + 0.00810853 dCTP + 0.023941 TTP + 0.00309647 Siroheme + 0.0250106 Bactoprenyl diphosphate + 0.00309647 Fe2+ + 0.00309647 fe3 + 0.00309647 ACP + 0.00309647 2-Demethylmenaquinone 8 + 0.0250106 core oligosaccharide lipid A + 0.00309647 Menaquinone 8 + 0.010648 phosphatidylethanolamine dioctadecanoyl + 0.010648 Phosphatidylglycerol dioctadecanoyl + 0.00309647 Ubiquinone-8 + 0.0250106 Peptidoglycan polymer (n subunits) + 0.010648 Diisoheptadecanoylphosphatidylethanolamine + 0.010648 Dianteisoheptadecanoylphosphatidylethanolamine + 0.010648 Diisoheptadecanoylphosphatidylglycerol + 0.010648 Dianteisoheptadecanoylphosphatidylglycerol + 0.010648 Stearoylcardiolipin (B. subtilis) + 0.010648 Isoheptadecanoylcardiolipin (B. subtilis) + 0.010648 Anteisoheptadecanoylcardiolipin (B. subtilis) + Protein biosynthesis + DNA replication + RNA transcription => 40 ADP + 39.9969 Phosphate + 0.484617 PPi + 40 H+ + 0.00309647 Dimethylbenzimidazole + 0.00309647 Cobinamide + Biomass + 0.00309647 apo-ACP + 0.0250106 Peptidoglycan polymer (n-1 subunits)